A KEGG organism pathway
Organism: Helicobacter pylori SNT49 (Prokaryotes > Bacteria > Campylobacterota > Helicobacter)
The steps and any description are KEGG's general ones. This genome's genes are matched to them by orthology.

[Reaction sequence 1 (genes listed for only part of it)]
(1) L-Aspartate => Iminoaspartate. Reaction R00481 or R07410 or R07407. No gene is listed for this step.
(2) Iminoaspartate => Quinolinate. Quinolinate + 2 H2O + Orthophosphate <=> Iminoaspartate + Glycerone phosphate (R04292, EC 2.5.1.72). Catalysed by quinolinate synthase: HPSNT_06790.
(3) Quinolinate => Nicotinate D-ribonucleotide. Nicotinate D-ribonucleotide + Diphosphate + CO2 <=> Quinolinate + 5-Phospho-alpha-D-ribose 1-diphosphate (R03348, EC 2.4.2.19). Catalysed by nicotinate-nucleotide pyrophosphorylase (carboxylating): HPSNT_06785.
(4) Nicotinate D-ribonucleotide <=> Deamino-NAD+. ATP + Nicotinate D-ribonucleotide <=> Diphosphate + Deamino-NAD+ (R03005, EC 2.7.7.18). Catalysed by nicotinate-nucleotide adenylyltransferase: HPSNT_06705.
(5) Deamino-NAD+ => NAD+. ATP + Deamino-NAD+ + Ammonia <=> AMP + Diphosphate + NAD+ (R00189, EC 6.3.1.5). Catalysed by NAD+ synthase: HPSNT_01825.

[Further reactions]
Nicotinate D-ribonucleotide => Nicotinate D-ribonucleoside. Nicotinate D-ribonucleotide + H2O <=> Nicotinate D-ribonucleoside + Orthophosphate (R03346, EC 3.1.3.5). Catalysed by 5'/3'-nucleotidase: surE (HPSNT_04825).
Nicotinate D-ribonucleoside <=> Nicotinate. Nicotinate D-ribonucleoside + Orthophosphate <=> Nicotinate + alpha-D-Ribose 1-phosphate + H+ (R02295, EC 2.4.2.1). Catalysed by purine-nucleoside phosphorylase: HPSNT_05880.
Nicotinamide D-ribonucleotide <=> NAD+. ATP + Nicotinamide D-ribonucleotide <=> Diphosphate + NAD+ (R00137, EC 2.7.7.18). Catalysed by nicotinate-nucleotide adenylyltransferase: HPSNT_06705.
NAD+ => NADP+. ATP + NAD+ <=> ADP + NADP+ (R00104, EC 2.7.1.23). Catalysed by NAD+ kinase: HPSNT_07660.
NAD+ => Nicotinamide. NAD+ + Histone N6-acetyl-L-lysine + H2O <=> Nicotinamide + Histone-L-lysine + O-Acetyl-ADP-ribose + H+ (R10633, EC 2.3.1.286). Catalysed by NAD-dependent protein deacetylase/lipoamidase: HPSNT_06325.
NAD+ => Nicotinamide. NAD+ + Protein N6-acetyl-L-lysine + H2O <=> Nicotinamide + Protein lysine + O-Acetyl-ADP-ribose + H+ (R10634, EC 2.3.1.286). Catalysed by NAD-dependent protein deacetylase/lipoamidase: HPSNT_06325.
Nicotinamide D-ribonucleotide => Nicotinate D-ribonucleotide. Nicotinamide D-ribonucleotide + H2O <=> Nicotinate D-ribonucleotide + Ammonia (R02322, EC 3.5.1.42). Catalysed by nicotinamide-nucleotide amidase: HPSNT_04925.
Nicotinamide D-ribonucleotide => Nicotinamide-beta-riboside. Nicotinamide D-ribonucleotide + H2O <=> Nicotinamide-beta-riboside + Orthophosphate (R02323, EC 3.1.3.5). Catalysed by 5'/3'-nucleotidase: surE.
Nicotinamide-beta-riboside <=> Nicotinamide. Nicotinamide-beta-riboside + Orthophosphate <=> Nicotinamide + alpha-D-Ribose 1-phosphate (R02294, EC 2.4.2.1). Catalysed by purine-nucleoside phosphorylase: HPSNT_05880.

This pathway is Nicotinate and nicotinamide metabolism - Helicobacter pylori SNT49.
KEGG pathway hen00760
Class: Metabolism > Metabolism of cofactors and vitamins
